Amino sugar and nucleotide sugar metabolism in Mycobacterium intracellulare MOTT-02
Subsystem of Path2Models BMID000000141303, a genome-scale metabolic model of Mycobacterium intracellulare MOTT-02. It holds 31 reactions and 31 genes.
The model assigns no subsystems; reactions are grouped by the KEGG pathway of their KEGG reaction, so a group may be only a fragment of its pathway. Arrows are two-way because the pipeline did not curate directions.

1. GDP-L-fucose:NADP+ 4-oxidoreductase (3,5-epimerizing) (MNXR2597_i), EC 1.1.1.271
   H(+) + GDP-4-dehydro-6-deoxy-alpha-D-mannose(2-) + NADPH ⇌ GDP-beta-L-fucose(2-) + NADP(+)  (intracellular)
   Genes: OCO_31010

2. UDP-N-acetylmuramate:NADP+ oxidoreductase (MNXR55988_i), EC 1.1.1.158
   H(+) + UDP-N-acetyl-3-O-(1-carboxylatovinyl)-alpha-D-glucosamine + NADPH ⇌ NADP(+) + UDP-N-acetyl-alpha-D-muramate  (intracellular)
   Genes: OCO_45610

3. UDP-N-acetylmuramate:NADP+ oxidoreductase (MNXR56251_i), EC 1.1.1.158
   H(+) + NADH(2-) + UDP-N-acetyl-3-O-(1-carboxylatovinyl)-alpha-D-glucosamine ⇌ UDP-N-acetyl-alpha-D-muramate + NAD(+)  (intracellular)
   Genes: OCO_45610

4. UDP-glucose:NAD+ 6-oxidoreductase (MNXR24865_i), EC 1.1.1.22
   H2O + UDP-D-glucose(2-) + 2 NAD(+) ⇌ 3 H(+) + 2 NADH(2-) + UDP-alpha-D-glucuronate(3-)  (intracellular)
   Genes: OCO_47300

5. GDP-mannose 4,6-hydro-lyase (GDP-4-dehydro-6-deoxy-D-mannose-forming) (MNXR2783_i), EC 4.2.1.47
   H2O + GDP-4-dehydro-6-deoxy-alpha-D-mannose(2-) ⇌ GDP-alpha-D-mannose  (intracellular)
   Genes: OCO_31020 or OCO_31130

6. GTP:alpha-D-mannose-1-phosphate guanylyltransferase (MNXR3412_i), EC 2.7.7.13
   H(+) + GTP + alpha-D-mannose 1-phosphate(2-) ⇌ diphosphate(3-) + GDP-alpha-D-mannose  (intracellular)
   Genes: OCO_40870

7. GDP:D-mannose-1-phosphate guanylyltransferase (MNXR55693_i), EC 2.7.7.22
   H(+) + GDP-alpha-D-mannose + phosphate ⇌ H(+) + GDP(2-) + alpha-D-mannose 1-phosphate(2-)  (intracellular)
   Genes: OCO_40870

8. D-mannose 6-phosphate 1,6-phosphomutase (MNXR4351_i), EC 5.4.2.8
   alpha-D-mannose 1-phosphate(2-) ⇌ D-mannopyranose 6-phosphate(2-)  (intracellular)
   Genes: OCO_40790 or OCO_41520

9. D-mannose-6-phosphate aldose-ketose-isomerase (MNXR35641_i), EC 5.3.1.8
   beta-D-fructofuranose 6-phosphate(2-) ⇌ D-mannopyranose 6-phosphate(2-)  (intracellular)
   Genes: OCO_40770

10. UTP:alpha-D-glucose-1-phosphate uridylyltransferase (MNXR37123_i), EC 2.7.7.9
   H(+) + diphosphate(3-) + UDP-D-glucose(2-) ⇌ H(+) + UTP (3-) + alpha-D-glucose 1-phosphate(2-)  (intracellular)
   Genes: OCO_09740

11. alpha-D-Glucose 1-phosphate 1,6-phosphomutase (MNXR34277_i), EC 5.4.2.10, 5.4.2.2, 5.4.2.5, 5.4.2.6, 5.4.2.8
   alpha-D-glucose 6-phosphate(2-) ⇌ alpha-D-glucose 1-phosphate(2-)  (intracellular)
   Genes: OCO_38030

12. UDP-glucose:alpha-D-galactose-1-phosphate uridylyltransferase (MNXR56013_i), EC 2.7.7.12
   alpha-D-galactose 1-phosphate(2-) + UDP-D-glucose(2-) ⇌ alpha-D-glucose 1-phosphate(2-) + UDP-alpha-D-galactose  (intracellular)
   Genes: OCO_44470

13. CTP:alpha-D-glucose-1-phosphate cytidylyltransferase (MNXR33817_i), EC 2.7.7.33
   H(+) + diphosphate(3-) + CDP-D-glucose(2-) ⇌ H(+) + CTP(3-) + alpha-D-glucose 1-phosphate(2-)  (intracellular)
   Genes: OCO_31040

14. ATP:alpha-D-glucose-1-phosphate adenylyltransferase (MNXR33815_i), EC 2.7.7.27
   H(+) + ATP + alpha-D-glucose 1-phosphate(2-) ⇌ diphosphate(3-) + ADP-D-glucose  (intracellular)
   Genes: OCO_12670

15. UTP:N-acetyl-alpha-D-glucosamine-1-phosphate uridylyltransferase (MNXR5200_i), EC 2.7.7.23
   H(+) + diphosphate(3-) + UDP-N-acetyl-alpha-D-glucosamine(2-) ⇌ H(+) + UTP (3-) + N-acetyl-alpha-D-glucosamine 1-phosphate(2-)  (intracellular)
   Genes: OCO_10440

16. Acetyl-CoA:D-glucosamine-1-phosphate N-acetyltransferase (MNXR2417_i), EC 2.3.1.157
   H(+) + CoA + N-acetyl-alpha-D-glucosamine 1-phosphate(2-) ⇌ acetyl-CoA(4-) + alpha-D-glucosamine 1-phosphate(1-)  (intracellular)
   Genes: OCO_10440

17. acetyl-CoA:D-glucosamine-6-phosphate N-acetyltransferase (MNXR375_i), EC 2.3.1.4
   H(+) + CoA + N-acetyl-D-glucosamine 6-phosphate ⇌ acetyl-CoA(4-) + 2-ammonio-2-deoxy-D-glucopyranose 6-phosphate(1-)  (intracellular)
   Genes: OCO_41740

18. L-glutamine:D-fructose-6-phosphate isomerase (deaminating) (MNXR37162_i), EC 2.6.1.16
   L-glutamine zwitterion + beta-D-fructofuranose 6-phosphate(2-) ⇌ 2-ammonio-2-deoxy-D-glucopyranose 6-phosphate(1-) + L-glutamate  (intracellular)
   Genes: OCO_42490 or OCO_11990

19. N-Acetyl-D-glucosamine-6-phosphate amidohydrolase (MNXR542_i), EC 3.5.1.25
   H2O + N-acetyl-D-glucosamine 6-phosphate ⇌ acetate + 2-ammonio-2-deoxy-D-glucopyranose 6-phosphate(1-)  (intracellular)
   Genes: OCO_41740

20. D-Glucosamine 1-phosphate 1,6-phosphomutase (MNXR4183_i), EC 5.4.2.10, 5.4.2.2
   alpha-D-glucosamine 1-phosphate(1-) ⇌ 2-ammonio-2-deoxy-D-glucopyranose 6-phosphate(1-)  (intracellular)
   Genes: OCO_42580

21. D-glucosamine-6-phosphate aminohydrolase (ketol isomerizing) (MNXR37125_i), EC 3.5.99.6
   H2O + 2-ammonio-2-deoxy-D-glucopyranose 6-phosphate(1-) ⇌ NH4(+) + beta-D-fructofuranose 6-phosphate(2-)  (intracellular)
   Genes: OCO_11990 or OCO_42490

22. alpha-D-Glucose 6-phosphate ketol-isomerase (MNXR35757_i), EC 5.3.1.9
   beta-D-fructofuranose 6-phosphate(2-) ⇌ alpha-D-glucose 6-phosphate(2-)  (intracellular)
   Genes: OCO_09360

23. ATP:alpha-D-glucose 6-phosphotransferase (MNXR14890_i), EC 2.7.1.1, 2.7.1.2
   H(+) + alpha-D-glucose 6-phosphate(2-) + ADP ⇌ ATP + alpha-D-glucose  (intracellular)
   Genes: OCO_44040 or OCO_34240

24. Polyphosphate:D-glucose 6-phosphotransferase (MNXR14977_i), EC 2.7.1.63
   an oligophosphate + alpha-D-glucose ⇌ an oligophosphate + alpha-D-glucose 6-phosphate(2-)  (intracellular)
   Genes: OCO_34240 or OCO_44040

25. ATP:D-fructose 6-phosphotransferase (MNXR35952_i), EC 2.7.1.1, 2.7.1.4
   H(+) + ADP + beta-D-fructofuranose 6-phosphate(2-) ⇌ beta-D-fructofuranose + ATP  (intracellular)
   Genes: OCO_09240

26. UTP:alpha-D-galactose-1-phosphate uridylyltransferase (MNXR55540_i), EC 2.7.7.10
   H(+) + diphosphate(3-) + UDP-alpha-D-galactose ⇌ H(+) + UTP (3-) + alpha-D-galactose 1-phosphate(2-)  (intracellular)
   Genes: OCO_44470

27. ATP:D-galactose 1-phosphotransferase (MNXR32659_i), EC 2.7.1.6
   H(+) + alpha-D-galactose 1-phosphate(2-) + ADP ⇌ ATP + D-galactopyranose  (intracellular)
   Genes: OCO_44460

28. UDP-glucose 4-epimerase (MNXR55998_i), EC 5.1.3.2
   UDP-D-glucose(2-) ⇌ UDP-alpha-D-galactose  (intracellular)
   Genes: OCO_04320 or OCO_31220 or OCO_44950 or OCO_45440

29. Phosphoenolpyruvate:UDP-N-acetyl-D-glucosamine 1-carboxyvinyl-transferase (MNXR55980_i), EC 2.5.1.7
   UDP-N-acetyl-alpha-D-glucosamine(2-) + phosphoenolpyruvate ⇌ UDP-N-acetyl-3-O-(1-carboxylatovinyl)-alpha-D-glucosamine + phosphate  (intracellular)
   Genes: OCO_15930

30. chitobiose N-acetylglucosaminohydrolase (MNXR5635_i), EC 3.2.1.52
   N,N'-diacetylchitobiose + H2O ⇌ 2 N-acetyl-D-glucosamine  (intracellular)
   Genes: OCO_48310

31. CDPglucose 4,6-hydro-lyase (MNXR15051_i), EC 4.2.1.45
   CDP-4-dehydro-6-deoxy-D-glucose(2-) + H2O ⇌ CDP-D-glucose(2-)  (intracellular)
   Genes: OCO_31050